Path2Models BMID000000141717: Cyanoamino acid metabolism
Organism: Flavobacterium branchiophilum (strain FL-15)
10 reactions and 16 genes.
The model assigns no subsystems; reactions are grouped by the KEGG pathway of their KEGG reaction, so a group may be only a fragment of its pathway. Arrows are two-way because the pipeline did not curate directions.

1. 5,10-Methylenetetrahydrofolate:glycine hydroxymethyltransferase, EC 2.1.2.1
   (6R)-5,10-methylenetetrahydrofolate + H2O + glycine <-> L-serine + (6S)-5,6,7,8-tetrahydrofolate  (intracellular)
   Genes: FBFL15_2054 or FBFL15_1779 or MetaCyc_GHGD_2054_MONOMER

2. (5-Glutamyl)-peptide:amino-acid 5-glutamyltransferase, EC 2.3.2.2
   H2O + gamma-Glutamyl-beta-cyanoalanine <-> H(+) + 3-cyano-L-alaninate + L-glutamate  (intracellular)
   Genes: FBFL15_1243 or FBFL15_1713

3. gamma-Glutamyl-beta-aminopropiononitrile amidohydrolase, EC 2.3.2.2
   H2O + gamma-glutamyl-beta-aminopropiononitrile <-> β-aminopropionitrile + L-glutamate  (intracellular)
   Genes: FBFL15_1243 or FBFL15_1713

4. RXN-5341.c, EC 3.2.1.21
   H2O + linamarin <-> beta-D-glucose + 2-hydroxy-2-methylpropanenitrile  (intracellular)
   Genes: FBFL15_1000 or FBFL15_1325 or MetaCyc_GHGD_1000_MONOMER

5. RXN-9674.c, EC 3.2.1.21
   beta-D-glucose + (2R)-2-hydroxy-2-methylbutanenitrile <-> lotaustralin + H2O  (intracellular)
   Genes: FBFL15_1000 or FBFL15_1325 or MetaCyc_GHGD_1000_MONOMER

6. RXN-9588.c, EC 3.2.1.-, 3.2.1.21
   H2O + dhurrin <-> beta-D-glucose + (S)-4-hydroxymandelonitrile  (intracellular)
   Genes: FBFL15_1000 or FBFL15_1325

7. amygdalin beta-glucosidase, EC 3.2.1.117, 3.2.1.21
   H2O + (R)-amygdalin <-> (R)-prunasin + D-glucopyranose  (intracellular)
   Genes: FBFL15_1000 or FBFL15_1325

8. (R)-Prunasin beta-D-glucohydrolase, EC 3.2.1.118, 3.2.1.21
   H2O + (R)-prunasin <-> mandelonitrile + D-glucopyranose  (intracellular)
   Genes: FBFL15_1000 or FBFL15_1325

9. L-Asparagine amidohydrolase, EC 3.5.1.1, 3.5.1.38, 3.5.5.4
   NH4(+) + L-aspartate(1-) <-> L-asparagine zwitterion + H2O  (intracellular)
   Genes: FBFL15_0478 or FBFL15_0890 or FBFL15_1042 or FBFL15_1430 or MetaCyc_GHGD_478_MONOMER

10. L-aspartate:ammonia ligase (AMP-forming), EC 6.3.1.1, 6.3.5.4
   H(+) + diphosphate(3-) + AMP + L-asparagine zwitterion <-> NH4(+) + ATP + L-aspartate(1-)  (intracellular)
   Genes: FBFL15_0478 or FBFL15_0890 or FBFL15_1042 or FBFL15_1430 or MetaCyc_GHGD_890_MONOMER or MetaCyc_GHGD_1042_MONOMER or MetaCyc_GHGD_1430_MONOMER

Genes: FBFL15_0478, FBFL15_0890, FBFL15_1042, FBFL15_1430, MetaCyc_GHGD_478_MONOMER, FBFL15_2054, FBFL15_1779, MetaCyc_GHGD_2054_MONOMER, FBFL15_1243, FBFL15_1713, FBFL15_1000, FBFL15_1325, MetaCyc_GHGD_1000_MONOMER, MetaCyc_GHGD_890_MONOMER, MetaCyc_GHGD_1042_MONOMER, MetaCyc_GHGD_1430_MONOMER